Methylglyoxal Metabolism in an organism or community that the file does not name
Subsystem of NGO_556_polished (aimeepotter/Gc_GENRE_2022), a genome-scale metabolic model of an organism or community that the file does not name. It holds 3 reactions and 3 genes.
The model file names no subsystems; reactions are grouped by the subsystem or pathway that their identifiers have in BiGG, VMH, KEGG or MetaCyc, so a group may be only a fragment of its pathway.

1. Methylglyoxal synthase, EC 4.2.3.3
   Dihydroxyacetone-phosphate -> Methylglyoxal + Phosphate  (default)
   Genes: Orphan

2. Lactoylglutathione lyase, EC 4.4.1.5
   Reduced-glutathione + Methylglyoxal -> R-S-Lactoylglutathione  (default)
   Genes: NGO08805

3. Hydroxyacylglutathione hydrolase, EC 3.1.2.6
   H2O + R-S-Lactoylglutathione <-> Reduced-glutathione + H + D-Lactate  (default)
   Genes: NGO1187